EMBL GEMs Clostridium perfringens ATCC 13124: Amino acids and related molecules
Organism: Clostridium perfringens ATCC 13124
7 reactions and 2 genes.
The model file names no subsystems; reactions are grouped by the subsystem or pathway that their identifiers have in BiGG, VMH, KEGG or MetaCyc, so a group may be only a fragment of its pathway.

reaction | equation | compartment | EC | gene rule | PMID
Tetrahydrodipicolinate acetyltransferase | Acetyl-CoA + H2O + 2,3,4,5-Tetrahydrodipicolinate => CoA + N Acetyl L 2 amino 6 oxopimelate | cytosol | 2.3.1.-, 2.3.1.89 | - | -
Acetyl L L diaminopimelate aminotransferase | L-Glutamate + N Acetyl L 2 amino 6 oxopimelate => 2-Oxoglutarate + N6 Acetyl LL 2 6 diaminopimelate | cytosol | - | I6G60_RS05805 [WP_011590992_1] | -
N6 acetyl LL 2 6 diaminoheptanedioate amidohydrolase | H2O + N6 Acetyl LL 2 6 diaminopimelate <=> LL-2,6-Diaminoheptanedioate + Acetate | cytosol | - | - | -
Ornithine transaminase | 2-Oxoglutarate + L Ornithine => L-Glutamate + L-Glutamate 5-semialdehyde | cytosol | 2.6.1.13 | - | -
Ornithine transacetylase | N2-Acetyl-L-ornithine + L-Glutamate <=> N-Acetyl-L-glutamate + L Ornithine | cytosol | 2.3.1.35 | - | -
L methionine R oxide reductase  trdrd | Reduced thioredoxin + L methionine R oxide => H2O + L-Methionine + Oxidized thioredoxin | cytosol | - | WP_003468018.1 | -
L methionine R oxide  H2O2 | Hydrogen peroxide + L-Methionine => H2O + L methionine R oxide | cytosol | - | WP_003468018.1 | -